One subsystem of Path2Models BMID000000140215, a genome-scale metabolic model of Streptococcus equi subsp. equi (strain 4047): 15 reactions and 12 genes.
The model assigns no subsystems; reactions are grouped by the KEGG pathway of their KEGG reaction, so a group may be only a fragment of its pathway. Arrows are two-way because the pipeline did not curate directions.

1. pyruvate:thiamin diphosphate acetaldehydetransferase (decarboxylating), EC 1.2.4.1, 2.2.1.6, 4.1.1.1
   H(+) + H(+) + pyruvate + Thiamine diphosphate <=> CO(2) + 2-Hydroxyethyl-ThPP  (intracellular)
   Genes: SEQ_1405 or SEQ_1406 or SEQ_1403 or SEQ_1404

2. R03270, EC 1.2.4.1
   H(+) + [Dihydrolipoyllysine-residue acetyltransferase] S-acetyldihydrolipoyllysine + Thiamine diphosphate <=> 2-Hydroxyethyl-ThPP + Enzyme N6-(lipoyl)lysine  (intracellular)
   Genes: SEQ_1405 or SEQ_1406 or SEQ_1403 or SEQ_1404

3. enzyme N6-(dihydrolipoyl)lysine:NAD+ oxidoreductase, EC 1.8.1.4
   H(+) + NADH(2-) + Enzyme N6-(lipoyl)lysine <=> dihydrolipoylprotein + NAD(+)  (intracellular)
   Genes: SEQ_1403 or SEQ_1404 or SEQ_1405 or SEQ_1406

4. acetyl-CoA:enzyme N6-(dihydrolipoyl)lysine S-acetyltransferase, EC 2.3.1.12
   dihydrolipoylprotein + acetyl-CoA(4-) <=> CoA + [Dihydrolipoyllysine-residue acetyltransferase] S-acetyldihydrolipoyllysine  (intracellular)
   Genes: SEQ_1404 or SEQ_1403 or SEQ_1405 or SEQ_1406

5. succinyl-CoA:enzyme N6-(dihydrolipoyl)lysine S-succinyltransferase, EC 2.3.1.61
   dihydrolipoylprotein + succinyl-CoA(5-) <=> CoA + [Dihydrolipoyllysine-residue succinyltransferase] S-succinyldihydrolipoyllysine  (intracellular)
   Genes: SEQ_1403

6. R03316, EC 1.2.4.2
   [Dihydrolipoyllysine-residue succinyltransferase] S-succinyldihydrolipoyllysine + Thiamine diphosphate <=> 3-Carboxy-1-hydroxypropyl-ThPP + Enzyme N6-(lipoyl)lysine  (intracellular)
   Genes: SEQ_1403

7. R00621, EC 1.2.4.2
   2 H(+) + 2-oxoglutarate + Thiamine diphosphate <=> CO(2) + 3-Carboxy-1-hydroxypropyl-ThPP  (intracellular)
   Genes: SEQ_1403

8. pyruvate:ferredoxin 2-oxidoreductase (CoA-acetylating), EC 1.2.7.-, 1.2.7.1
   H(+) + CO(2) + reduced ferredoxin + acetyl-CoA(4-) <=> CoA + oxidized ferredoxin + pyruvate  (intracellular)
   Genes: SEQ_0391 or SEQ_1403 or SEQ_1404 or SEQ_1405 or SEQ_1406 or SEQ_2106

9. 2-oxoglutarate:ferredoxin oxidoreductase (decarboxylating), EC 1.2.7.3
   2 H(+) + CO(2) + 2 reduced ferredoxin + succinyl-CoA(5-) <=> CoA + 2 oxidized ferredoxin + 2-oxoglutarate  (intracellular)
   Genes: SEQ_1403

10. Pyruvate:carbon-dioxide ligase (ADP-forming), EC 6.4.1.1
   pyruvate + ATP + bicarbonate <=> H(+) + oxaloacetate + ADP + phosphate  (intracellular)
   Genes: SEQ_1197 or SEQ_1203

11. ATP:oxaloacetate carboxy-lyase (transphosphorylating;phosphoenolpyruvate-forming), EC 4.1.1.49
   CO(2) + ADP + phosphoenolpyruvate <=> ATP + oxaloacetate  (intracellular)
   Genes: SEQ_0776

12. GTP:oxaloacetate carboxy-lyase (adding GTP;phosphoenolpyruvate-forming), EC 4.1.1.32
   H(+) + oxaloacetate + GTP <=> CO(2) + GDP(2-) + phosphoenolpyruvate  (intracellular)
   Genes: SEQ_0776

13. ITP:oxaloacetate carboxy-lyase (adding ITP; phosphoenolpyruvate-forming), EC 4.1.1.32, 4.1.1.49
   H(+) + CO(2) + phosphoenolpyruvate + IDP <=> ITP(3-) + oxaloacetate  (intracellular)
   Genes: SEQ_0776

14. acetyl-CoA:oxaloacetate C-acetyltransferase (thioester-hydrolysing), EC 2.3.3.1, 2.3.3.3, 4.1.3.7
   H2O + acetyl-CoA(4-) + oxaloacetate <=> H(+) + CoA + citrate  (intracellular)
   Genes: SEQ_1199 or SEQ_1200 or SEQ_1201

15. acetyl-CoA:oxaloacetate C-acetyltransferase [(pro-S)-carboxymethyl-forming, ADP-phosphorylating], EC 2.3.3.8, 4.1.3.6
   CoA + citrate + ATP <=> acetyl-CoA(4-) + oxaloacetate + ADP + phosphate  (intracellular)
   Genes: SEQ_1199 or SEQ_1200 or SEQ_1201

Subsystem: Citrate cycle (TCA cycle)